Cofactor and Prosthetic Group Biosynthesis in an organism or community that the file does not name
Subsystem of ModelinRefCondition_sl2a6o_c (bgoli/cbmpy-dev), a genome-scale metabolic model of an organism or community that the file does not name. It holds 67 reactions.
The model file names no subsystems; reactions are grouped by the subsystem or pathway that their identifiers have in BiGG, VMH, KEGG or MetaCyc, so a group may be only a fragment of its pathway.

reaction | equation | compartment | EC | gene rule | PMID
TMK: thiamine kinase | ATP + Thiamin -> ADP + H+ + Thiamin monophosphate | cytosol | 2.7.1.89 | - | -
ADCS: 4-amino-4-deoxychorismate synthase | L-Glutamine + chorismate -> L-Glutamate + 4-amino-4-deoxychorismate | cytosol | 2.6.1.85 | - | -
ADCL: 4-aminobenzoate synthase | 4-amino-4-deoxychorismate -> H+ + Pyruvate + 4-Aminobenzoate | cytosol | 4.1.3.38 | - | -
DXPS: 1-deoxy-D-xylulose 5-phosphate synthase | H+ + Pyruvate + Glyceraldehyde 3-phosphate -> CO2 + 1-deoxy-D-xylulose 5-phosphate | cytosol | 2.2.1.7 | - | -
THZPSN: thiazole phosphate synthesis | ATP + L-Cysteine + 1-deoxy-D-xylulose 5-phosphate + L-Tyrosine -> H+ + CO2 + H2O + Diphosphate + AMP + L-Alanine + 4-Hydroxy-benzyl alcohol + 4-Methyl-5-(2-phosphoethyl)-thiazole | cytosol | - | - | -
TMPPP: thiamine-phosphate diphosphorylase | H+ + 4-Methyl-5-(2-phosphoethyl)-thiazole + 2-Methyl-4-amino-5-hydroxymethylpyrimidine diphosphate -> Diphosphate + Thiamin monophosphate | cytosol | 2.5.1.3 | - | -
AOXSr: 8-amino-7-oxononanoate synthase | H+ + L-Alanine + Pimeloyl-CoA <-> CO2 + CoA + 8-Amino-7-oxononanoate | cytosol | 2.3.1.47 | - | -
PDX5PS: Pyridoxine 5'-phosphate synthase | NAD+ + 1-deoxy-D-xylulose 5-phosphate + O-Phospho-4-hydroxy-L-threonine -> H+ + NADH + CO2 + 2 H2O + Phosphate + Pyridoxine 5'-phosphate | cytosol | - | - | -
DXPRIi: 1-deoxy-D-xylulose reductoisomerase | H+ + NADPH + 1-deoxy-D-xylulose 5-phosphate -> NADP+ + 2-C-methyl-D-erythritol 4-phosphate | cytosol | 1.1.1.267 | - | -
MEPCT: 2-C-methyl-D-erythritol 4-phosphate cytidylyltransferase | H+ + CTP + 2-C-methyl-D-erythritol 4-phosphate -> Diphosphate + 4-(cytidine 5'-diphospho)-2-C-methyl-D-erythritol | cytosol | 2.7.7.60 | - | -
CDPMEK: 4-(cytidine 5'-diphospho)-2-C-methyl-D-erythritol kinase | ATP + 4-(cytidine 5'-diphospho)-2-C-methyl-D-erythritol -> ADP + H+ + 2-phospho-4-(cytidine 5'-diphospho)-2-C-methyl-D-erythritol | cytosol | 2.7.1.148 | - | -
MECDPS: 2-C-methyl-D-erythritol 2,4-cyclodiphosphate synthase | 2-phospho-4-(cytidine 5'-diphospho)-2-C-methyl-D-erythritol -> CMP + 2-C-methyl-D-erythritol 2,4-cyclodiphosphate | cytosol | 4.6.1.12 | - | -
GLUTRS: Glutamyl-tRNA synthetase | ATP + L-Glutamate + tRNA (Glu) -> Diphosphate + AMP + L-Glutamyl-tRNA(Glu) | cytosol | 6.1.1, 6.1.1.17, 6.1.1.24 | - | -
GLUTRR: glutamyl-tRNA reductase | H+ + NADPH + L-Glutamyl-tRNA(Glu) -> NADP+ + L-Glutamate 1-semialdehyde + tRNA (Glu) | cytosol | 1.2.1.70 | - | -
GLUCYS: gamma-glutamylcysteine synthetase | ATP + L-Glutamate + L-Cysteine -> ADP + H+ + Phosphate + gamma-L-Glutamyl-L-cysteine | cytosol | 6.3.2.2 | - | -
GTHS: glutathione synthetase | ATP + Glycine + gamma-L-Glutamyl-L-cysteine -> ADP + H+ + Phosphate + Reduced glutathione | cytosol | 6.3.2.3 | - | -
DHFS: dihydrofolate synthase | ATP + L-Glutamate + Dihydropteroate -> ADP + H+ + Phosphate + 7,8-Dihydrofolate | cytosol | 6.3.2.12, 6.3.2.17 | - | -
DHFR: dihydrofolate reductase | H+ + NADPH + 7,8-Dihydrofolate <-> NADP+ + 5,6,7,8-Tetrahydrofolate | cytosol | 1.5.1.3 | - | -
ASP1DC: aspartate 1-decarboxylase | H+ + L-Aspartate -> CO2 + beta-Alanine | cytosol | 4.1.1.11, 4.1.1.15 | - | -
PANTS: pantothenate synthase | ATP + beta-Alanine + (R)-Pantoate -> H+ + Diphosphate + AMP + (R)-Pantothenate | cytosol | 6.3.2.1 | - | -
PNTK: pantothenate kinase | ATP + (R)-Pantothenate -> ADP + H+ + D-4'-Phosphopantothenate | cytosol | 2.7.1.33 | - | -
DPCOAK: dephospho-CoA kinase | ATP + Dephospho-CoA -> ADP + H+ + CoA | cytosol | 2.7.1.24 | - | -
ICHORS: isochorismate synthase | chorismate <-> Isochorismate | cytosol | 5.4.4.2 | - | -
SHCHCS2: 2-succinyl-6-hydroxy-2,4-cyclohexadiene 1-carboxylate synthase | Isochorismate + Succinate semialdehyde-thiamin diphosphate anion -> Pyruvate + Thiamine diphosphate + 2-Succinyl-6-hydroxy-2,4-cyclohexadiene-1-carboxylate | cytosol | - | - | -
SUCBZS: O-succinylbenzoate-CoA synthase | 2-Succinyl-6-hydroxy-2,4-cyclohexadiene-1-carboxylate -> H2O + o-Succinylbenzoate | cytosol | 4.2.1.113 | - | -
SUCBZL: o-succinylbenzoate-CoA ligase | ATP + CoA + o-Succinylbenzoate -> Diphosphate + AMP + O-Succinylbenzoyl-CoA | cytosol | 6.2.1.26 | - | -
NPHS: naphthoate synthase | O-Succinylbenzoyl-CoA -> CoA + 1,4-Dihydroxy-2-naphthoate | cytosol | 4.1.3.36 | - | -
OXGDC2: 2-oxoglutarate decarboxylase | H+ + 2-Oxoglutarate + Thiamine diphosphate -> CO2 + Succinate semialdehyde-thiamin diphosphate anion | cytosol | 4.1.1.71 | - | -
NMNAT: nicotinamide-nucleotide adenylyltransferase | ATP + H+ + NMN -> NAD+ + Diphosphate | cytosol | 2.7.7.1, 2.7.7.18 | - | -
BTS4: Biotin synthase | S-Adenosyl-L-methionine + Dethiobiotin + Sulfur -> H+ + Biotin + 5'-Deoxyadenosine + L-Methionine | cytosol | 2.8.1.6 | - | -
IPDDI: isopentenyl-diphosphate D-isomerase | Isopentenyl diphosphate <-> Dimethylallyl diphosphate | cytosol | 5.3.3.2 | - | -
DMATT: dimethylallyltranstransferase | Dimethylallyl diphosphate + Isopentenyl diphosphate -> Diphosphate + Geranyl diphosphate | cytosol | 2.5.1.1 | - | -
GRTT: geranyltranstransferase | Isopentenyl diphosphate + Geranyl diphosphate -> Diphosphate + Farnesyl diphosphate | cytosol | 2.5.1.10 | - | -
HEMEOS: Heme O synthase | H2O + Protoheme + Farnesyl diphosphate -> Diphosphate + Heme O | cytosol | 2.5.1.- | - | -
HEMEAS: Heme A synthase | H2O + Heme O -> 4 H+ + Heme A | cytosol | 1.3 | - | -
ACBIPGT: Adenosyl cobinamide phosphate guanyltransferase | H+ + Adenosyl cobinamide phosphate + GTP -> Adenosine-GDP-cobinamide + Diphosphate | cytosol | 2.7.7.62 | - | -
ADOCBLS: Adenosylcobalamin 5'-phosphate synthase | Adenosine-GDP-cobinamide + N1-(alpha-D-ribosyl)-5,6-dimethylbenzimidazole -> H+ + Adenosylcobalamin + GMP | cytosol | 2.7.8.26 | - | -
NADN: NAD nucleosidase | NAD+ + H2O -> H+ + ADPribose + Nicotinamide | cytosol | 3.2.2.5, 3.2.2.6, 3.5.1.- | - | -
ASPO6: L-aspartate oxidase | O2 + L-Aspartate -> H+ + Hydrogen peroxide + Iminoaspartate | cytosol | 1.4.3.16 | - | -
QULNS: quinolinate synthase | Iminoaspartate + Dihydroxyacetone phosphate -> 2 H2O + Phosphate + Quinolinate | cytosol | 2.5.1.72 | - | -
NNDPR: nicotinate-nucleotide diphosphorylase (carboxylating) | 2 H+ + 5-Phospho-alpha-D-ribose 1-diphosphate + Quinolinate -> CO2 + Diphosphate + Nicotinate D-ribonucleotide | cytosol | 2.4.2.19 | - | -
APRAUR: 5-amino-6-(5-phosphoribosylamino)uracil reductase | H+ + NADPH + 5-Amino-6-(5'-phosphoribosylamino)uracil -> NADP+ + 5-Amino-6-(5'-phosphoribitylamino)uracil | cytosol | 1.1.1.193 | - | -
PMDPHT: pyrimidine phosphatase | H2O + 5-Amino-6-(5'-phosphoribitylamino)uracil -> Phosphate + 4-(1-D-Ribitylamino)-5-aminouracil | cytosol | 3.1.3.-, 3.1.3.104 | - | -
RBFSa: riboflavin synthase | 3,4-dihydroxy-2-butanone 4-phosphate + 4-(1-D-Ribitylamino)-5-aminouracil -> 2 H2O + Phosphate + 6,7-Dimethyl-8-(1-D-ribityl)lumazine | cytosol | 2.5.1.78, 2.5.1.9 | - | -
RBFSb: riboflavin synthase(b) | 2 6,7-Dimethyl-8-(1-D-ribityl)lumazine -> Riboflavin + 4-(1-D-Ribitylamino)-5-aminouracil | cytosol | 2.5.1.9 | - | -
RBFK: riboflavin kinase | ATP + Riboflavin -> ADP + H+ + FMN | cytosol | 2.7.1.26 | - | -
FMNAT: FMN adenylyltransferase | ATP + H+ + FMN -> Diphosphate + FAD | cytosol | 2.7.7.2 | - | -
DB4PS: 3,4-Dihydroxy-2-butanone-4-phosphate synthase | D-Ribulose 5-phosphate -> H+ + 3,4-dihydroxy-2-butanone 4-phosphate + Formate | cytosol | 4.1.99.12 | - | -
PPCDC: phosphopantothenoylcysteine decarboxylase | H+ + N-((R)-4-Phosphopantothenoyl)-L-cysteine -> CO2 + Pantetheine 4'-phosphate | cytosol | 4.1.1.36 | - | -
MOHMT: 3-methyl-2-oxobutanoate hydroxymethyltransferase | H2O + 3-Methyl-2-oxobutanoate + 5,10-Methylenetetrahydrofolate -> 5,6,7,8-Tetrahydrofolate + 2-Dehydropantoate | cytosol | 2.1.2.11 | - | -
DPR: 2-dehydropantoate 2-reductase | H+ + NADPH + 2-Dehydropantoate -> NADP+ + (R)-Pantoate | cytosol | 1.1.1.169 | - | -
PPBNGS: porphobilinogen synthase | 2 5-Amino-4-oxopentanoate -> H+ + 2 H2O + Porphobilinogen | cytosol | 4.2.1.24 | - | -
HMBS: hydroxymethylbilane synthase | H2O + 4 Porphobilinogen -> 4 Ammonium + Hydroxymethylbilane | cytosol | 2.5.1.61, 4.3.1.8 | - | -
UPP3S: uroporphyrinogen-III synthase | Hydroxymethylbilane -> H2O + Uroporphyrinogen III | cytosol | 4.2.1.75 | - | -
UPP3MT: uroporphyrinogen methyltransferase | 2 S-Adenosyl-L-methionine + Uroporphyrinogen III -> H+ + 2 S-Adenosyl-L-homocysteine + dihydrosirohydrochlorin | cytosol | 2.1.1.107 | - | -
UPPDC1: uroporphyrinogen decarboxylase (uroporphyrinogen III) | 4 H+ + Uroporphyrinogen III -> 4 CO2 + Coproporphyrinogen III | cytosol | 4.1.1.37 | - | -
CPPPGO: coproporphyrinogen oxidase (O2 required) | 2 H+ + O2 + Coproporphyrinogen III -> 2 CO2 + 2 H2O + Protoporphyrinogen IX | cytosol | 1.3.3.3 | - | -
PPPGO: protoporphyrinogen oxidase (aerobic) | 1.5 O2 + Protoporphyrinogen IX -> 3 H2O + Protoporphyrin | cytosol | 1.3.3.4 | - | -
FCLT: Ferrochelatase | Fe2+ + Protoporphyrin -> 2 H+ + Protoheme | cytosol | 4.99.1.1 | - | -
CPPPGO2: Oxygen Independent coproporphyrinogen-III oxidase | 2 S-Adenosyl-L-methionine + Coproporphyrinogen III -> 2 CO2 + 2 5'-Deoxyadenosine + 2 L-Methionine + Protoporphyrinogen IX | cytosol | 1.3.98.3, 1.3.99.22 | - | -
PYAM5PO: pyridoxamine 5'-phosphate oxidase | O2 + H2O + Pyridoxamine 5'-phosphate -> Ammonium + Hydrogen peroxide + Pyridoxal 5'-phosphate | cytosol | 1.4.3.5 | - | -
OPHBDC: Octaprenyl-hydroxybenzoate decarboxylase | H+ + 3-Octaprenyl-4-hydroxybenzoate -> CO2 + 2-Octaprenylphenol | cytosol | 4.1.1.98 | - | -
NADK: NAD kinase | ATP + NAD+ -> ADP + H+ + NADP+ | cytosol | 2.7.1.23 | - | -
ADCYRS: adenosylcobyric acid synthase (glutamine-hydrolysing) | 4 ATP + 4 H2O + Adenosyl cobyrinate diamide + 4 L-Glutamine -> 4 ADP + 4 H+ + 4 Phosphate + 4 L-Glutamate + Adenosyl cobyrinate hexaamide, Adenosylcobyric acid | cytosol | 6.3.5.10 | - | -
GTPCI: GTP cyclohydrolase I | H2O + GTP -> H+ + Formate + 2-Amino-4-hydroxy-6-(erythro-1,2,3-trihydroxypropyl)dihydropteridine triphosphate | cytosol | 3.5.4.16 | - | -
DNTPPA: Dihydroneopterin triphosphate pyrophosphatase | H2O + 2-Amino-4-hydroxy-6-(erythro-1,2,3-trihydroxypropyl)dihydropteridine triphosphate -> H+ + Diphosphate + Dihydroneopterin monophosphate | cytosol | 3.6.1.67 | - | -
DNMPPA: Dihydroneopterin monophosphate dephosphorylase | H2O + Dihydroneopterin monophosphate -> Phosphate + Dihydroneopterin | cytosol | 3.6.1, 3.6.1.- | - | -